Nucleotide interconversion in Enterococcus faecalis 62
Subsystem of AGORA2 Enterococcus faecalis 62, a genome-scale metabolic model of Enterococcus faecalis 62, version 2.01. It holds 70 reactions and 36 genes.

reaction | equation | compartment | EC | gene rule | PMID
23PDE2: 2,3-Cyclic UMP 3-nucleotidohydrolase | 2,3-cyclic UMP(1-) + H2O → 3-UMP(2-) + H+ | cytosol | 3.1.4.16 | EF62_RS02365 or EF62_RS00055 | -
23PDE4: 2,3-Cyclic CMP 3-nucleotidohydrolase | 2,3-Cyclic CMP + H2O → 3-cmp + H+ | cytosol | 3.1.4.16 | EF62_RS00055 or EF62_RS02365 | -
23PDE7: 2,3-Cyclic AMP 3-nucleotidohydrolase | 2,3-Cyclic AMP + H2O → 3-AMP(2-) + H+ | cytosol | 3.1.4.16 | EF62_RS00055 or EF62_RS02365 | -
23PDE9: 2,3-Cyclic GMP 3-nucleotidohydrolase | 2,3-Cyclic GMP + H2O → 3-GMP + H+ | cytosol | 3.1.4.16 | EF62_RS02365 or EF62_RS00055 | -
ADK1: Adenylate Kinase | AMP + ATP ⇌ 2 ADP | cytosol | 2.7.4.3 | 936153.3.590_17.peg | -
ADK2: adenylate kinase (Inorganic triphosphate) | AMP + triphosphate(5-) ⇌ ADP + Diphosphate | cytosol | 2.7.4.3 | EF62_RS03120 | -
ADK3: Adentylate Kinase (GTP) | AMP + GTP ⇌ ADP + GDP | cytosol | 2.7.4.10, 2.7.4.4 | 936153.3.590_17.peg | -
ADNCYC: Adenylate Cyclase | ATP → 3,5-cyclic AMP(1-) + Diphosphate | cytosol | 4.6.1.1 | EF62_RS14560 or EF62_RS14560 | -
ADPRDP: ADPribose Diphosphatase | ADPribose + H2O → AMP + 2 H+ + alpha-D-Ribose 5-phosphate | cytosol | 3.6.1.13 | EF62_RS14680 | -
BPNT: 3, 5-Bisphosphate Nucleotidase | H2O + adenosine 3,5-bismonophosphate(4-) → AMP + phosphate | cytosol | 3.1.3.7, 3.1.3.97 | - | -
CYTDK1: ATPcytidine 5-Phosphotransferase | ATP + Cytidine → ADP + CMP + H+ | cytosol | 2.7.1.213, 2.7.1.48 | EF62_RS06085 | -
CYTDK2: cytidine kinase (GTP) | Cytidine + GTP → CMP + GDP + H+ | cytosol | 2.7.1.213, 2.7.1.48 | EF62_RS06085 | -
CYTK1: Cytidylate Kinase (CMP) | ATP + CMP ⇌ ADP + CDP | cytosol | 2.7.4.14, 2.7.4.25 | EF62_RS09850 | -
ADK5: adenylate kinase (CTP) | AMP + CTP ⇌ ADP + CDP | cytosol | - | 936153.3.590_17.peg | -
NDPK3: Nucleoside-Diphosphate Kinase (ATP:CDP) | ATP + CDP ⇌ ADP + CTP | cytosol | 2.7.4.6 | EF62_RS07465 | -
RNTR3: ribonucleoside-triphosphate reductase (CTP) | CTP + Reduced thioredoxin → dCTP + H2O + Oxidized thioredoxin | cytosol | 1.17.4.2 | EF62_RS14950 | -
ADK8: adenylate kinase (dCTP) | AMP + dCTP ⇌ ADP + dCDP | cytosol | - | 936153.3.590_17.peg | -
CYTK2: Cytidylate Kinase (dCMP) | ATP + dCMP ⇌ ADP + dCDP | cytosol | 2.7.4.13, 2.7.4.14, 2.7.4.25 | EF62_RS09850 | -
NDPK7: Nucleoside-Diphosphate Kinase (ATP:dCDP) | ATP + dCDP ⇌ ADP + dCTP | cytosol | 2.7.4.6 | EF62_RS07465 | -
RNDR3: Ribonucleoside-Diphosphate Reductase (CDP) | CDP + Reduced thioredoxin → dCDP + H2O + Oxidized thioredoxin | cytosol | 1.17.4.1 | EF62_RS04120 and (EF62_RS04130 or EF62_RS09550) and EF62_RS04125 | -
DURIK1: Deoxyuridine Kinase (ATP:Deoxyuridine) | ATP + Deoxyuridine → ADP + dUMP + H+ | cytosol | 2.7.1.145, 2.7.1.21 | EF62_RS14010 | -
TMDS: Thymidylate Synthase | dUMP + 5,10-Methylenetetrahydrofolate → 7,8-Dihydrofolate + dTMP | cytosol | 2.1.1.45 | 936153.3.1900_20.peg | -
DTMPK: DTMP Kinase | ATP + dTMP → ADP + dTDP | cytosol | 2.7.4.12, 2.7.4.13, 2.7.4.9 | EF62_RS15000 | -
ADK10: adenylate kinase (dTTP) | AMP + dTTP ⇌ ADP + dTDP | cytosol | - | 936153.3.590_17.peg | -
NDPK4: Nucleoside-Diphosphate Kinase (ATP:dTDP) | ATP + dTDP ⇌ ADP + dTTP | cytosol | 2.7.4.6 | EF62_RS07465 | -
DURIPP: Deoxyuridine Phosphorylase | Deoxyuridine + phosphate ⇌ 2-Deoxy-D-ribose 1-phosphate + uracil | cytosol | 2.4.2.1, 2.4.2.2, 2.4.2.3, 2.4.2.4 | (EF62_RS02925 or EF62_RS02930) or EF62_RS02850 | -
INSH: Inosine hydrolase | H2O + Inosine → Hypoxanthine + D-ribose | cytosol | 3.2.2.8 | EF62_RS11710 | -
HXAND: hypoxanthine dehydrogenase | H2O + Hypoxanthine + NAD+ → H+ + NADH + Xanthine | cytosol | 1.17.1.4 | EF62_RS14080 or EF62_RS14080 | -
PUNP7: Purine-Nucleoside Phosphorylase (Xanthosine) | phosphate + xanthosine ⇌ alpha-D-Ribose 1-phosphate + Xanthine | cytosol | 2.4.2.-, 2.4.2.1 | EF62_RS02925 or EF62_RS02930 | -
PUNP1: Purine-Nucleoside Phosphorylase (Adenosine) | Adenosine + phosphate ⇌ Adenine + alpha-D-Ribose 1-phosphate | cytosol | 2.4.2.1 | EF62_RS02930 or EF62_RS02925 | -
ADD: adenine deaminase | Adenine + H2O + H+ → Hypoxanthine + Ammonium | cytosol | 3.5.4.2 | EF62_RS08485 | -
NDPK1: Nucleoside-Diphosphate Kinase (ATP:GDP) | ATP + GDP ⇌ ADP + GTP | cytosol | 2.7.4.6 | EF62_RS07465 | -
NDPK2: Nucleoside-Diphosphate Kinase (ATP:UDP) | ATP + UDP ⇌ ADP + UTP | cytosol | 2.7.4.6 | 936153.3.1433_16.peg | -
CTPS1: CTP Synthase (NH3) | ATP + Ammonium + UTP → ADP + CTP + 2 H+ + phosphate | cytosol | 6.3.4.2 | EF62_RS08120 | -
CYTDK4: UTPcytidine 5-phosphotransferase | Cytidine + UTP → CMP + H+ + UDP | cytosol | 2.7.1.48 | EF62_RS06085 | -
RNTR4: ribonucleoside-triphosphate reductase (UTP) | Reduced thioredoxin + UTP → dUTP + H2O + Oxidized thioredoxin | cytosol | 1.17.4.2 | EF62_RS14950 | -
ADK11: adenylate kinase (dUTP) | AMP + dUTP ⇌ ADP + dUDP | cytosol | - | 936153.3.590_17.peg | -
NDPK6: Nucleoside-Diphosphate Kinase (ATP:dUDP) | ATP + dUDP ⇌ ADP + dUTP | cytosol | 2.7.4.6 | EF62_RS07465 | -
UTPATPT: Uridine triphosphate:AMP phosphotransferase | AMP + UTP ⇌ ADP + UDP | cytosol | 2.7.4.10 | 936153.3.590_17.peg | -
NTD7: 5-Nucleotidase (AMP) | AMP + H2O → Adenosine + phosphate | cytosol | 3.1.3.5 | EF62_RS02365 | -
RNDR1: Ribonucleoside-Diphosphate Reductase (ADP) | ADP + Reduced thioredoxin → dADP + H2O + Oxidized thioredoxin | cytosol | 1.17.4.1 | (EF62_RS04130 or EF62_RS09550) and EF62_RS04125 and EF62_RS04120 | -
ADK7: adenylate kinase (dATP) | AMP + dATP ⇌ ADP + dADP | cytosol | - | 936153.3.590_17.peg | -
GK2: guanylate kinase (GMPdATP) | dATP + GMP ⇌ dADP + GDP | cytosol | 2.7.4.8 | EF62_RS14200 or EF62_RS01025 | -
NDPK8: Nucleoside-Diphosphate Kinase (ATP:dADP) | ATP + dADP ⇌ ADP + dATP | cytosol | 2.7.4.6 | EF62_RS07465 | -
r0345: ATP:AMP Phosphotransferase Ec:2.7.4.11 | ATP + dAMP(2-) ⇌ ADP + dADP | cytosol | 2.7.4.11 | EF62_RS03120 | -
RNDR2: Ribonucleoside-Diphosphate Reductase (GDP) | GDP + Reduced thioredoxin → dGDP + H2O + Oxidized thioredoxin | cytosol | 1.17.4.1 | EF62_RS04120 and (EF62_RS04130 or EF62_RS09550) and EF62_RS04125 | -
ADK9: adenylate kinase (dGTP) | AMP + dGTP ⇌ ADP + dGDP | cytosol | - | 936153.3.590_17.peg | -
DGK1: Deoxyguanylate Kinase (dGMP:ATP) | ATP + dGMP ⇌ ADP + dGDP | cytosol | 2.7.4.12, 2.7.4.13, 2.7.4.8 | EF62_RS01025 or EF62_RS14200 | -
NDPK5: Nucleoside-Diphosphate Kinase (ATP:dGDP) | ATP + dGDP ⇌ ADP + dGTP | cytosol | 2.7.4.6 | EF62_RS07465 | -
RNDR4: Ribonucleoside-Diphosphate Reductase (UDP) | Reduced thioredoxin + UDP → dUDP + H2O + Oxidized thioredoxin | cytosol | 1.17.4.1 | EF62_RS04120 and EF62_RS04125 and (EF62_RS04130 or EF62_RS09550) | -
RNTR1: ribonucleoside-triphosphate reductase (ATP) | ATP + Reduced thioredoxin → dATP + H2O + Oxidized thioredoxin | cytosol | 1.17.4.2 | EF62_RS14950 | -
RNTR2: ribonucleoside-triphosphate reductase (GTP) | GTP + Reduced thioredoxin → dGTP + H2O + Oxidized thioredoxin | cytosol | 1.17.4.2 | EF62_RS14950 | -
TMDK1: Thymidine Kinase (ATP:Thymidine) | ATP + Thymidine → ADP + dTMP + H+ | cytosol | 2.7.1.145, 2.7.1.21 | EF62_RS14010 | -
URIDK1: uridylate kinase (UMP) | ATP + UMP → ADP + UDP | cytosol | 2.7.4.22 | 936153.3.2557_15.peg | -
ADSS: Adenylosuccinate Synthase | L-aspartate + GTP + IMP → N6-(1,2-Dicarboxyethyl)-AMP + GDP + 2 H+ + phosphate | cytosol | 6.3.4.4 | 936153.3.396.peg | -
CYTDK3: ITPcytidine 5-phosphotransferase | Cytidine + ITP(3-) → CMP + H+ + IDP(3-) | cytosol | 2.7.4.14 | EF62_RS09850 | -
NDPK9: Nucleoside-Diphosphate Kinase (ATP:IDP) | ATP + IDP(3-) ⇌ ADP + ITP(3-) | cytosol | 2.7.4.6 | EF62_RS07465 | -
DADA: Deoxyadenosine Deaminase | 2-deoxyadenosine + H2O + H+ → Deoxyinosine + Ammonium | cytosol | 3.5.4.4 | EF62_RS02840 | -
DADNK: Deoxyadenosine Kinase | ATP + 2-deoxyadenosine → ADP + dAMP(2-) + H+ | cytosol | 2.7.1.145, 2.7.1.74, 2.7.1.76 | EF62_RS05720 and EF62_RS05720 | -
NTD6: 5-Nucleotidase (dAMP) | dAMP(2-) + H2O → 2-deoxyadenosine + phosphate | cytosol | 3.1.3.5, 3.1.3.89 | EF62_RS02365 | -
GK1: Guanylate Kinase (GMP:ATP) | ATP + GMP ⇌ ADP + GDP | cytosol | 2.7.4.8 | EF62_RS14200 or EF62_RS01025 | -
GMPR: GMP Reductase | GMP + 2 H+ + NADPH → IMP + NADP+ + Ammonium | cytosol | 1.7.1.7 | 936153.3.2586.peg | -
IMPD: IMP Dehydrogenase | H2O + IMP + NAD+ → H+ + NADH + Xanthosine 5-phosphate | cytosol | 1.1.1.205 | 936153.3.2247_19.peg or 936153.3.2248_19.peg or 936153.3.531_19.peg | -
GMPS2: GMP Synthase | ATP + L-glutamine + H2O + Xanthosine 5-phosphate → AMP + L-glutamate + GMP + 2 H+ + Diphosphate | cytosol | 6.3.5.2 | 936153.3.344_17.peg | -
NTD9: 5-Nucleotidase (GMP) | GMP + H2O → Guanosine + phosphate | cytosol | 3.1.3.5 | EF62_RS02365 | -
GNNUC: Guanosine ribohydrolase | Guanosine + H2O → Guanine + D-ribose | cytosol | 3.2.2.1 | EF62_RS11710 | -
NTD10: 5-Nucleotidase (XMP) | H2O + Xanthosine 5-phosphate → phosphate + xanthosine | cytosol | 3.1.3.5 | EF62_RS02365 | -
XTSNH: Xanthosine hydrolase | H2O + xanthosine → D-ribose + Xanthine | cytosol | 3.2.2.8 | EF62_RS11710 | -
NTD8: 5-Nucleotidase (dGMP) | dGMP + H2O → Deoxyguanosine + phosphate | cytosol | 3.1.3.5, 3.1.3.89 | EF62_RS02365 | -
r0456: ATP:Deoxyguanosine 5-Phosphotransferase | ATP + Deoxyguanosine → ADP + dGMP + H+ | cytosol | 2.7.1.113 | EF62_RS05720 and EF62_RS05720 | -

Genes: EF62_RS02365, EF62_RS00055, EF62_RS08485, 936153.3.590_17.peg, EF62_RS03120, EF62_RS14560, EF62_RS14680, 936153.3.396.peg, EF62_RS08120, EF62_RS06085, EF62_RS09850, EF62_RS02840, EF62_RS05720, EF62_RS01025, EF62_RS14200, EF62_RS15000, EF62_RS14010, EF62_RS02925, EF62_RS02930, EF62_RS02850, 936153.3.2586.peg, 936153.3.344_17.peg, EF62_RS11710, EF62_RS14080, 936153.3.2247_19.peg, 936153.3.2248_19.peg, 936153.3.531_19.peg, EF62_RS07465, 936153.3.1433_16.peg, EF62_RS04130, EF62_RS09550, EF62_RS04125, EF62_RS04120, EF62_RS14950, 936153.3.1900_20.peg, 936153.3.2557_15.peg